Tryptophan metabolism in Salmonella enterica subsp enterica serovar Paratyphi A str ATCC 9150
Subsystem of AGORA2 Salmonella enterica subsp enterica serovar Paratyphi A str ATCC 9150, a genome-scale metabolic model of Salmonella enterica subsp enterica serovar Paratyphi A str ATCC 9150, version 2.01. It holds 16 reactions and 25 genes.

- 5-hydroxy-L-tryptophan + H+ => CO2 + Serotonin in the cytosol. 5-Hydroxy-L-Tryptophan Decarboxy-Lyase (EC 4.1.1.28), encoded by WP_001005555.1 or SEEPA511_RS21840. MetaNetX MNXR95078.
- 5-hydroxykynurenine + H+ => 5-Hydroxykynurenamine + CO2 in the cytosol. 5-Hydroxykynurenamine Decarboxy-Lyase (EC 4.1.1.28), encoded by SEEPA511_RS21840 or WP_001005555.1. MetaNetX MNXR279.
- 2 Acetyl-CoA <=> Acetoacetyl-CoA + CoA in the cytosol. Acetyl Coenzyme A C-Acetyltransferase (EC 2.3.1.9), encoded by (SEEPA511_RS22535 or SEEPA511_RS16850) or (SEEPA511_RS16850 or SEEPA511_RS04235 or WP_000665976.1 or SEEPA511_RS22535). Rhea 21039; KEGG R00238; MetaNetX MNXR95194.
- chorismate + L-glutamine => anthranilate + L-glutamate + H+ + Pyruvate in the cytosol. anthranilate synthase (EC 4.1.3.27), encoded by 295319.3.2050_2_5.peg or 295319.3.2051_1.peg. MetaNetX MNXR32743.
- anthranilate + 5-Phospho-alpha-D-ribose 1-diphosphate => Diphosphate + N-(5-Phospho-D-ribosyl)anthranilate in the cytosol. anthranilate phosphoribosyltransferase (EC 2.4.2.18), encoded by 295319.3.2050_2_5.peg. MetaNetX MNXR68365.
- N-(5-Phospho-D-ribosyl)anthranilate <=> 1-(2-Carboxyphenylamino)-1-deoxy-D-ribulose 5-phosphate in the cytosol. phosphoribosylanthranilate isomerase (EC 5.3.1.24), encoded by 295319.3.2049_9_6.peg. MetaNetX MNXR4422.
- 1-(2-Carboxyphenylamino)-1-deoxy-D-ribulose 5-phosphate + H+ => C-(3-Indolyl)-glycerol 3-phosphate + CO2 + H2O in the cytosol. indole-3-glycerol-phosphate synthase (EC 4.1.1.48), encoded by 295319.3.2049_9_6.peg. MetaNetX MNXR3091.
- C-(3-Indolyl)-glycerol 3-phosphate + L-serine => Glyceraldehyde 3-phosphate + H2O + L-tryptophan in the cytosol. tryptophan synthase (indoleglycerol phosphate) (EC 4.2.1.20), encoded by 295319.3.2048_11.peg or 295319.3.2131_10.peg. MetaNetX MNXR7565.
- C-(3-Indolyl)-glycerol 3-phosphate <=> Glyceraldehyde 3-phosphate + Indole in the cytosol. (1S,2R)-1-C-(indol-3-yl)glycerol 3-phosphate (EC 4.2.1.20), encoded by (SEEPA511_RS13335 and SEEPA511_RS13340) or SEEPA511_RS06625. MetaNetX MNXR9546.
- Indole + L-serine => H2O + L-tryptophan in the cytosol. tryptophan synthase (indole) (EC 4.2.1.122, 4.2.1.20), encoded by (SEEPA511_RS13335 and SEEPA511_RS13340) or SEEPA511_RS06625.
- H+ + L-tryptophan => CO2 + Tryptamine in the cytosol. L-Tryptophan Decarboxy-Lyase (EC 4.1.1.28), encoded by SEEPA511_RS21840 or WP_001005555.1. Rhea 30342; KEGG R00685; MetaNetX MNXR101250.
- chorismate + Ammonium => anthranilate + H2O + H+ + Pyruvate in the cytosol. anthranilate synthase 2 (EC 4.1.3.27), encoded by (SEEPA511_RS13325 and SEEPA511_RS13320) or (SEEPA511_RS06605 or WP_000052228.1). MetaNetX MNXR81688.
- 5-(beta-Formylethyl)-4,6-dihydroxypicolinate + H2O + NADP+ <=> 5-(beta-Carboxyethyl)-4,6-dihydroxypicolinate + 2 H+ + NADPH in the cytosol. 5-(2-Formylethyl)-4,6-dihydroxypicolinate: NADP+ Oxidoreductase, encoded by SEEPA511_RS01555 or WP_000799940.1 or WP_001289141.1.
- 5-(beta-Formylethyl)-4,6-dihydroxypicolinate + H2O + NAD+ <=> 5-(beta-Carboxyethyl)-4,6-dihydroxypicolinate + 2 H+ + NADH in the cytosol. 5-(2-Formylethyl)-4,6-dihydroxypicolinate: NAD+ Oxidoreductase, encoded by WP_000799940.1 or WP_001289141.1 or SEEPA511_RS01555.
- 2 3-hydroxyanthranilate + 4 O2 => Cinnavalininate + 2 Hydrogen peroxide + 4 H+ + 2 superoxide in the cytosol. Catalase (EC 1.11.1.6), encoded by SEEPA511_RS21865 or WP_000019112.1 or SEEPA511_RS11330. KEGG R02670.
- cis,cis-2-amino-3-(3-oxoprop-1-enyl)but-2-enedioate + H+ => 2-aminomuconate 6-semialdehyde(1-) + CO2 in the cytosol. Picolinic Acid Decarboxylase (EC 4.1.1.45), encoded by WP_001265689.1. Rhea 16560; KEGG R04323; MetaNetX MNXR102410.

Genes: WP_001005555.1, SEEPA511_RS21840, SEEPA511_RS22535, SEEPA511_RS16850, SEEPA511_RS04235, WP_000665976.1, 295319.3.2050_2_5.peg, 295319.3.2051_1.peg, SEEPA511_RS13325, SEEPA511_RS13320, SEEPA511_RS06605, WP_000052228.1, SEEPA511_RS01555, WP_000799940.1, WP_001289141.1, SEEPA511_RS21865, WP_000019112.1, SEEPA511_RS11330, 295319.3.2049_9_6.peg, WP_001265689.1, 295319.3.2048_11.peg, 295319.3.2131_10.peg, SEEPA511_RS13335, SEEPA511_RS13340, SEEPA511_RS06625